Galactose metabolism in Bifidobacterium sp. N4G05
Subsystem of 2013020.0 (lanl/friendlyNets), a genome-scale metabolic model of Bifidobacterium sp. N4G05. It holds 11 reactions and 14 genes.
The model file names no subsystems; reactions are grouped by the subsystem or pathway that their identifiers have in BiGG, VMH, KEGG or MetaCyc, so a group may be only a fragment of its pathway.

1. UDPglucose 4-epimerase, EC 5.1.3.2
   UDP-glucose <-> UDP-galactose  (cytosol)
   Genes: WP_047379648.1 or WP_047379653.1 or WP_055063045.1 or WP_099594785.1

2. UDP-D-galactopyranose furanomutase, EC 5.4.99.9
   UDP-galactose <-> UDP-D-galacto-1,4-furanose  (cytosol)
   Genes: WP_099571078.1

3. UDPglucose:alpha-D-galactose-1-phosphate uridylyltransferase, EC 2.7.7.12
   UDP-glucose + D-Galactose 1-phosphate <-> UDP-galactose + Glucose-1-phosphate  (cytosol)
   Genes: WP_033501640.1

4. N-Acetyl-D-galactosamine 6-phosphate amidohydrolase, EC 3.5.1.25
   N-Acetyl-D-galactosamine 6-phosphate + H2O <-> D-Galactosamine 6-phosphate + Acetate  (cytosol)
   Genes: WP_180753465.1

5. a-galactosidase (stachyose), EC 3.2.1.22
   Stachyose + H2O -> Galactose + Melitose  (cytosol)
   Genes: WP_099594959.1 or WP_042989714.1 or WP_236824516.1 or WP_099595847.1

6. melibiose galactohydrolase, EC 3.2.1.22
   Melibiose + H2O <-> D-Glucose + Galactose  (cytosol)
   Genes: WP_099594959.1 or WP_042989714.1 or WP_236824516.1 or WP_099595847.1

7. ATP:D-galactose 1-phosphotransferase, EC 2.7.1.6
   ATP + Galactose -> ADP + H+ + D-Galactose 1-phosphate  (cytosol)
   Genes: WP_099595003.1

8. UTP:alpha-D-galactose-1-phosphate uridylyltransferase, EC 2.7.7.10
   D-Galactose 1-phosphate + UTP -> PPi + UDP-galactose  (cytosol)
   Genes: WP_033501640.1

9. Raffinose galactohydrolase, EC 3.2.1.22
   Melitose + H2O -> Sucrose + Galactose  (cytosol)
   Genes: WP_099594959.1 or WP_042989714.1 or WP_236824516.1 or WP_099595847.1

10. sucrose glucohydrolase, EC 3.2.1.10, 3.2.1.20, 3.2.1.48
   Sucrose + H2O -> D-Glucose + D-Fructose  (cytosol)
   Genes: WP_099595000.1 or WP_099595235.1

11. rxn03838, EC 3.2.1.22
   Manninotriose + H2O -> Galactose + Melibiose  (cytosol)
   Genes: WP_099594959.1 or WP_042989714.1 or WP_236824516.1 or WP_099595847.1

Genes: WP_047379648.1, WP_047379653.1, WP_055063045.1, WP_099594785.1, WP_099595000.1, WP_099595235.1, WP_099571078.1, WP_099594959.1, WP_042989714.1, WP_236824516.1, WP_099595847.1, WP_033501640.1, WP_180753465.1, WP_099595003.1